Biosynthesis of secondary metabolites - Oerskovia sp. KBS0722 (part 3 of 3)
KEGG pathway oek01110
Organism: Oerskovia sp. KBS0722 (Prokaryotes > Bacteria > Actinomycetota > Oerskovia)
Projected from a reference pathway through KEGG orthologs, so not all of it need apply to this organism.

Further reactions
- sn-Glycerol 3-phosphate <=> Glycerone phosphate. sn-Glycerol 3-phosphate + NAD+ <=> Glycerone phosphate + NADH + H+ (R00842, EC 1.1.1.94). Catalysed by glycerol-3-phosphate dehydrogenase (NAD(P)+): FFI11_010105.
- sn-Glycerol 3-phosphate <=> Glycerone phosphate. sn-Glycerol 3-phosphate + NADP+ <=> Glycerone phosphate + NADPH + H+ (R00844, EC 1.1.1.94). Catalysed by glycerol-3-phosphate dehydrogenase (NAD(P)+): FFI11_010105.
- sn-Glycerol 3-phosphate <=> Glycerone phosphate. sn-Glycerol 3-phosphate + FAD <=> Glycerone phosphate + FADH2 (R00848, EC 1.1.5.3). Catalysed by glycerol-3-phosphate dehydrogenase: FFI11_007965.
- D-Ribulose 5-phosphate <=> D-Xylulose 5-phosphate (R01529, EC 5.1.3.1). Catalysed by ribulose-phosphate 3-epimerase: rpe (FFI11_013760).
- 2-Polyprenyl-6-methoxy-1,4-benzoquinone <=> 2-Polyprenyl-3-methyl-6-methoxy-1,4-benzoquinone. 2-Polyprenyl-6-methoxy-1,4-benzoquinone + S-Adenosyl-L-methionine <=> 2-Polyprenyl-3-methyl-6-methoxy-1,4-benzoquinone + S-Adenosyl-L-homocysteine (R08774). Catalysed by demethylmenaquinone methyltransferase / 2-methoxy-6-polyprenyl-1,4-benzoquinol methylase: FFI11_008175.
- D-Fructose 6-phosphate <=> D-Fructose 1,6-bisphosphate. ATP + D-Fructose 6-phosphate <=> ADP + D-Fructose 1,6-bisphosphate (R00756, EC 2.7.1.11). Catalysed by ATP-dependent phosphofructokinase / diphosphate-dependent phosphofructokinase: FFI11_012960.
- D-Fructose 1,6-bisphosphate <=> Glycerone phosphate + D-Glyceraldehyde 3-phosphate (R01068, EC 4.1.2.13). Catalysed by fructose-bisphosphate aldolase, class II: fbaA (FFI11_005840), FFI11_009410.
- D-Glyceraldehyde 3-phosphate <=> Glycerone phosphate (R01015, EC 5.3.1.1). Catalysed by triosephosphate isomerase (TIM): FFI11_013070.
- D-Glyceraldehyde 3-phosphate <=> 3-Phospho-D-glyceroyl phosphate. D-Glyceraldehyde 3-phosphate + Orthophosphate + NAD+ <=> 3-Phospho-D-glyceroyl phosphate + NADH + H+ (R01061, EC 1.2.1.12). Catalysed by glyceraldehyde 3-phosphate dehydrogenase (phosphorylating): gap (FFI11_013060).
- D-Glyceraldehyde 3-phosphate + D-Fructose 6-phosphate <=> D-Erythrose 4-phosphate + D-Xylulose 5-phosphate. D-Fructose 6-phosphate + D-Glyceraldehyde 3-phosphate <=> D-Erythrose 4-phosphate + D-Xylulose 5-phosphate (R01067, EC 2.2.1.1). Catalysed by transketolase: FFI11_013105.
- D-Glyceraldehyde 3-phosphate + Sedoheptulose 7-phosphate <=> D-Xylulose 5-phosphate + D-Ribose 5-phosphate. Sedoheptulose 7-phosphate + D-Glyceraldehyde 3-phosphate <=> D-Ribose 5-phosphate + D-Xylulose 5-phosphate (R01641, EC 2.2.1.1). Catalysed by transketolase: FFI11_013105.
- D-Ribose 5-phosphate <=> 5-Phospho-alpha-D-ribose 1-diphosphate. ATP + D-Ribose 5-phosphate <=> AMP + 5-Phospho-alpha-D-ribose 1-diphosphate (R01049, EC 2.7.6.1). Catalysed by ribose-phosphate pyrophosphokinase: FFI11_018955.
- D-Ribose 5-phosphate <=> D-Ribulose 5-phosphate (R01056, EC 5.3.1.6). Catalysed by ribose 5-phosphate isomerase B: FFI11_010770.
- D-Glyceraldehyde 3-phosphate + Sedoheptulose 7-phosphate <=> D-Erythrose 4-phosphate + D-Fructose 6-phosphate. Sedoheptulose 7-phosphate + D-Glyceraldehyde 3-phosphate <=> D-Erythrose 4-phosphate + D-Fructose 6-phosphate (R08575, EC 2.2.1.2). Catalysed by transaldolase: tal (FFI11_013100).
- D-Fructose 6-phosphate <=> D-Fructose 1,6-bisphosphate. Diphosphate + D-Fructose 6-phosphate <=> Orthophosphate + D-Fructose 1,6-bisphosphate (R00764, EC 2.7.1.90). Catalysed by diphosphate-dependent phosphofructokinase: FFI11_014670; ATP-dependent phosphofructokinase / diphosphate-dependent phosphofructokinase: FFI11_012960.
- L-2-Aminoadipate <=> 2-Oxoadipate. L-2-Aminoadipate + 2-Oxoglutarate <=> 2-Oxoadipate + L-Glutamate (R01939, EC 2.6.1.39). Catalysed by 2-aminoadipate transaminase: FFI11_003705.
- 2-Oxoadipate <=> Glutaryl-CoA. 2-Oxoadipate + CoA + NAD+ <=> Glutaryl-CoA + CO2 + NADH + H+ (R01933, EC 1.2.1.-). Catalysed by dihydrolipoyl dehydrogenase: lpdA.
- Glutaryl-CoA <=> Crotonoyl-CoA. Glutaryl-CoA + Electron-transferring flavoprotein <=> Crotonoyl-CoA + Reduced electron-transferring flavoprotein + CO2 (R02488, EC 1.3.8.6). Catalysed by glutaryl-CoA dehydrogenase: FFI11_001195.
- Indole <=> L-Tryptophan. L-Serine + Indole <=> L-Tryptophan + H2O (R00674, EC 4.2.1.20). Catalysed by tryptophan synthase alpha chain: FFI11_012780; tryptophan synthase beta chain: trpB; tryptophan synthase beta chain: FFI11_010325.
- S-Adenosyl-L-methionine <=> S-Adenosylmethioninamine. S-Adenosyl-L-methionine + H+ <=> S-Adenosylmethioninamine + CO2 (R00178, EC 4.1.1.50). Catalysed by S-adenosylmethionine decarboxylase: FFI11_002650.
- Propanoyl-CoA <=> (S)-Methylmalonyl-CoA. ATP + Propanoyl-CoA + HCO3- <=> ADP + Orthophosphate + (S)-Methylmalonyl-CoA (R01859, EC 6.4.1.3). Catalysed by acetyl-CoA/propionyl-CoA/long-chain acyl-CoA carboxylase, biotin carboxylase, biotin carboxyl carrier protein: FFI11_016440; propionyl-CoA/long-chain acyl-CoA carboxylase carboxyl transferase subunit: FFI11_016415.
- Prephenate <=> 3-(4-Hydroxyphenyl)pyruvate. Prephenate + NAD+ <=> 3-(4-Hydroxyphenyl)pyruvate + CO2 + NADH + H+ (R01728, EC 1.3.1.12). Catalysed by prephenate dehydrogenase: FFI11_016735.
- Isocitrate <=> Oxalosuccinate. Isocitrate + NADP+ <=> Oxalosuccinate + NADPH + H+ (R01899, EC 1.1.1.42). Catalysed by isocitrate dehydrogenase: FFI11_009180.
- Oxalosuccinate <=> 2-Oxoglutarate. Oxalosuccinate <=> 2-Oxoglutarate + CO2 (R00268, EC 1.1.1.42). Catalysed by isocitrate dehydrogenase: FFI11_009180.
- (S)-Malate <=> Oxaloacetate. (S)-Malate + Quinone <=> Oxaloacetate + Hydroquinone (R00361, EC 1.1.5.4). Catalysed by malate dehydrogenase (quinone): mqo (FFI11_016000).
- (S)-Malate <=> Fumarate. (S)-Malate <=> Fumarate + H2O (R01082, EC 4.2.1.2). Catalysed by fumarate hydratase, class II: FFI11_016855.
- D-Glucose 1-phosphate <=> alpha-D-Glucose 6-phosphate (R00959, EC 5.4.2.2). Catalysed by phosphoglucomutase: FFI11_005260.
- alpha-D-Glucose 6-phosphate <=> beta-D-Glucose 6-phosphate (R02739, EC 5.3.1.9). Catalysed by glucose-6-phosphate isomerase: FFI11_001595.
- beta-D-Glucose 6-phosphate <=> D-Glucono-1,5-lactone 6-phosphate. beta-D-Glucose 6-phosphate + NADP+ <=> D-Glucono-1,5-lactone 6-phosphate + NADPH + H+ (R02736, EC 1.1.1.363, 1.1.1.49). Catalysed by glucose-6-phosphate 1-dehydrogenase: FFI11_013095.
- D-Glucono-1,5-lactone 6-phosphate <=> 6-Phospho-D-gluconate. D-Glucono-1,5-lactone 6-phosphate + H2O <=> 6-Phospho-D-gluconate (R02035, EC 3.1.1.31). Catalysed by 6-phosphogluconolactonase: pgl (FFI11_013085).
- 6-Phospho-D-gluconate <=> D-Ribulose 5-phosphate. 6-Phospho-D-gluconate + NADP+ <=> D-Ribulose 5-phosphate + CO2 + NADPH + H+ (R01528, EC 1.1.1.44). Catalysed by 6-phosphogluconate dehydrogenase: gnd (FFI11_003765), gndA (FFI11_014335).
- 6-Phospho-D-gluconate <=> D-Ribulose 5-phosphate. 6-Phospho-D-gluconate + NAD+ <=> D-Ribulose 5-phosphate + CO2 + NADH + H+ (R10221, EC 1.1.1.343). Catalysed by 6-phosphogluconate dehydrogenase: gnd, gndA.
- beta-D-Glucose 6-phosphate <=> D-Glucono-1,5-lactone 6-phosphate. beta-D-Glucose 6-phosphate + NAD+ <=> D-Glucono-1,5-lactone 6-phosphate + NADH + H+ (R10907, EC 1.1.1.363). Catalysed by glucose-6-phosphate 1-dehydrogenase: FFI11_013095.
- alpha-D-Glucose 6-phosphate <=> beta-D-Fructose 6-phosphate (R02740, EC 5.3.1.9). Catalysed by glucose-6-phosphate isomerase: FFI11_001595.
- alpha-D-Glucose 6-phosphate <=> D-Fructose 6-phosphate (R13199, EC 5.3.1.9). Catalysed by glucose-6-phosphate isomerase: FFI11_001595.
- D-Glucose 1-phosphate <=> D-Glucose 6-phosphate (R08639, EC 5.4.2.2). Catalysed by phosphoglucomutase: FFI11_005260.
- D-Glucose 6-phosphate <=> D-Glucose. ATP + D-Glucose <=> ADP + D-Glucose 6-phosphate (R00299, EC 2.7.1.2). Catalysed by glucokinase: FFI11_009400, FFI11_013335, FFI11_014685, FFI11_015845, FFI11_016250.
- D-Gluconic acid <=> 6-Phospho-D-gluconate. ATP + D-Gluconic acid <=> ADP + 6-Phospho-D-gluconate (R01737, EC 2.7.1.12). Catalysed by gluconokinase: FFI11_005155.
- D-Glucose 6-phosphate <=> D-Fructose 6-phosphate (R00771, EC 5.3.1.9). Catalysed by glucose-6-phosphate isomerase: FFI11_001595.
- D-Glucose 6-phosphate <=> 1D-myo-Inositol 3-phosphate (R07324, EC 5.5.1.4). Catalysed by myo-inositol-1-phosphate synthase: FFI11_000690, FFI11_003650.
- 1D-myo-Inositol 3-phosphate <=> myo-Inositol. 1D-myo-Inositol 3-phosphate + H2O <=> myo-Inositol + Orthophosphate (R01187, EC 3.1.3.25). Catalysed by myo-inositol-1(or 4)-monophosphatase: FFI11_014515.
- Starch <=> D-Glucose 1-phosphate. Starch + Orthophosphate <=> Amylose + D-Glucose 1-phosphate (R02111, EC 2.4.1.1). Catalysed by glycogen phosphorylase: FFI11_017455; 4-alpha-glucanotransferase: malQ (FFI11_010680).
- Starch <=> Maltose + Dextrin. Starch <=> Dextrin + Maltose (R02112, EC 3.2.1.1). Catalysed by alpha-amylase: FFI11_018745; maltose alpha-D-glucosyltransferase / alpha-amylase: treS (FFI11_017465).
- Maltodextrin <=> Maltose. Maltodextrin + H2O <=> Maltose (R11262, EC 3.2.1.1). Catalysed by alpha-amylase: FFI11_018745; maltose alpha-D-glucosyltransferase / alpha-amylase: treS.
- alpha,alpha-Trehalose <=> D-Glucose. alpha,alpha-Trehalose + H2O <=> 2 D-Glucose (R00010, EC 3.2.1.28). Catalysed by alpha,alpha-trehalase: FFI11_018550.
- L-Homoserine <=> O-Succinyl-L-homoserine. Succinyl-CoA + L-Homoserine <=> CoA + O-Succinyl-L-homoserine (R01777, EC 2.3.1.46). Catalysed by homoserine O-acetyltransferase/O-succinyltransferase: FFI11_000570.
- O-Succinyl-L-homoserine <=> Succinate + L-Cystathionine. O-Succinyl-L-homoserine + L-Cysteine <=> L-Cystathionine + Succinate (R03260, EC 2.5.1.48). Catalysed by cystathionine gamma-synthase: FFI11_010120, FFI11_018480.
- Succinate <=> Succinyl-CoA. ATP + Succinate + CoA <=> ADP + Orthophosphate + Succinyl-CoA (R00405, EC 6.2.1.5). Catalysed by succinyl-CoA synthetase alpha subunit: sucD (FFI11_009125); succinyl-CoA synthetase beta subunit: sucC (FFI11_009120).
- Succinate <=> Fumarate. Quinone + Succinate <=> Hydroquinone + Fumarate (R02164, EC 1.3.5.1). Catalysed by succinate dehydrogenase flavoprotein subunit: FFI11_016620; succinate dehydrogenase iron-sulfur subunit: FFI11_016625; succinate dehydrogenase cytochrome b subunit: sdhC (FFI11_016610); succinate dehydrogenase membrane anchor subunit: FFI11_016615.
- L-Threonine <=> Glycine. L-Threonine <=> Glycine + Acetaldehyde (R00751, EC 4.1.2.48). Catalysed by threonine aldolase: FFI11_004765.
- L-Threonine <=> 2-Oxobutanoate. L-Threonine <=> 2-Oxobutanoate + Ammonia (R00996, EC 4.3.1.19). Catalysed by threonine dehydratase: FFI11_007390, FFI11_018470.
- Penicillin <=> 6-Aminopenicillanate. Penicillin + H2O <=> Carboxylate + 6-Aminopenicillanate (R02170, EC 3.5.1.11). Catalysed by penicillin G amidase: FFI11_019125.
- Fe-coproporphyrin III <=> Coproporphyrin III. Fe-coproporphyrin III + 2 H+ <=> Coproporphyrin III + Fe2+ (R11329, EC 4.99.1.9). Catalysed by protoporphyrin/coproporphyrin ferrochelatase: FFI11_018335.
- Aminofructose 6-phosphate <=> Iminoerythrose 4-phosphate. Aminofructose 6-phosphate + D-Ribose 5-phosphate <=> Iminoerythrose 4-phosphate + Sedoheptulose 7-phosphate (R06590, EC 2.2.1.1). Catalysed by transketolase: FFI11_013105.
- AMP <=> ADP. ATP + AMP <=> 2 ADP (R00127, EC 2.7.4.3). Catalysed by adenylate kinase: FFI11_008695.
- IMP <=> 1-(5'-Phosphoribosyl)-5-formamido-4-imidazolecarboxamide. IMP + H2O <=> 1-(5'-Phosphoribosyl)-5-formamido-4-imidazolecarboxamide (R01127, EC 3.5.4.10). Catalysed by phosphoribosylaminoimidazolecarboxamide formyltransferase / IMP cyclohydrolase: purH (FFI11_009160).
- IMP <=> Xanthosine 5'-phosphate. IMP + NAD+ + H2O <=> Xanthosine 5'-phosphate + NADH + H+ (R01130, EC 1.1.1.205). Catalysed by IMP dehydrogenase: guaB (FFI11_008890), FFI11_008905.
- Xanthosine 5'-phosphate <=> Xanthine. Xanthosine 5'-phosphate + Diphosphate <=> Xanthine + 5-Phospho-alpha-D-ribose 1-diphosphate (R02142, EC 2.4.2.8). Catalysed by hypoxanthine phosphoribosyltransferase: hpt (FFI11_000535).
- Xanthosine 5'-phosphate <=> Xanthosine. Xanthosine 5'-phosphate + H2O <=> Xanthosine + Orthophosphate (R02719, EC 3.1.3.5). Catalysed by 5'-nucleotidase: FFI11_006215, FFI11_016995; 5'-nucleotidase: FFI11_005825; 5'/3'-nucleotidase: FFI11_015135.
- Xanthosine <=> Xanthine. Xanthosine + Orthophosphate <=> Xanthine + alpha-D-Ribose 1-phosphate (R02297, EC 2.4.2.1). Catalysed by purine-nucleoside phosphorylase: FFI11_016520.
- Sulfate <=> Adenylyl sulfate. ATP + Sulfate <=> Diphosphate + Adenylyl sulfate (R00529, EC 2.7.7.4). Catalysed by sulfate adenylyltransferase subunit 1: FFI11_009070; sulfate adenylyltransferase subunit 2: cysD (FFI11_009075).
- (S)-Lactate <=> Pyruvate. (S)-Lactate + NAD+ <=> Pyruvate + NADH + H+ (R00703, EC 1.1.1.27). Catalysed by L-lactate dehydrogenase: FFI11_011550.
- Ethanol <=> Acetaldehyde. Ethanol + NAD+ <=> Acetaldehyde + NADH + H+ (R00754, EC 1.1.1.1). Catalysed by acetaldehyde dehydrogenase / alcohol dehydrogenase: adhE (FFI11_017345); alcohol dehydrogenase, propanol-preferring: adhP (FFI11_011785).
- 5-Phosphoribosylamine <=> 5-Phospho-alpha-D-ribose 1-diphosphate. 5-Phosphoribosylamine + Diphosphate + L-Glutamate <=> L-Glutamine + 5-Phospho-alpha-D-ribose 1-diphosphate + H2O (R01072, EC 2.4.2.14). Catalysed by amidophosphoribosyltransferase: FFI11_006225.
- L-Leucine <=> 4-Methyl-2-oxopentanoate. L-Leucine + 2-Oxoglutarate <=> 4-Methyl-2-oxopentanoate + L-Glutamate (R01090, EC 2.6.1.42). Catalysed by branched-chain amino acid aminotransferase: FFI11_014235, FFI11_017085.
- Butanoyl-CoA <=> Crotonoyl-CoA. Butanoyl-CoA + FAD <=> FADH2 + Crotonoyl-CoA (R01175, EC 1.3.3.6). Catalysed by acyl-CoA oxidase: FFI11_006005.
- alpha-D-Glucose <=> beta-D-Glucose (R01602, EC 5.1.3.3). Catalysed by aldose 1-epimerase: FFI11_009615, FFI11_017790.
- beta-D-Glucose <=> beta-D-Glucose 6-phosphate. ATP + beta-D-Glucose <=> ADP + beta-D-Glucose 6-phosphate (R01600, EC 2.7.1.2). Catalysed by glucokinase: FFI11_009400, FFI11_013335, FFI11_014685, FFI11_015845, FFI11_016250.
- beta-D-Glucose <=> beta-D-Glucose 6-phosphate. Polyphosphate + beta-D-Glucose <=> Polyphosphate + beta-D-Glucose 6-phosphate (R02187, EC 2.7.1.63). Catalysed by polyphosphate glucokinase: FFI11_008740, FFI11_015265.
- Apo-[acyl-carrier protein] <=> Acyl-carrier protein. CoA + Apo-[acyl-carrier protein] <=> Adenosine 3',5'-bisphosphate + Acyl-carrier protein (R01625, EC 2.7.8.7). Catalysed by holo-[acyl-carrier protein] synthase: FFI11_008800.
- alpha-D-Glucose <=> alpha-D-Glucose 6-phosphate. ATP + alpha-D-Glucose <=> ADP + alpha-D-Glucose 6-phosphate (R01786, EC 2.7.1.2). Catalysed by glucokinase: FFI11_009400, FFI11_013335, FFI11_014685, FFI11_015845, FFI11_016250.
- alpha-D-Glucose <=> alpha-D-Glucose 6-phosphate. Polyphosphate + alpha-D-Glucose <=> Polyphosphate + alpha-D-Glucose 6-phosphate (R02189, EC 2.7.1.63). Catalysed by polyphosphate glucokinase: FFI11_008740, FFI11_015265.
- N-Acetylornithine <=> N-Acetyl-L-glutamate 5-semialdehyde. N-Acetylornithine + 2-Oxoglutarate <=> N-Acetyl-L-glutamate 5-semialdehyde + L-Glutamate (R02283, EC 2.6.1.11). Catalysed by acetylornithine/N-succinyldiaminopimelate aminotransferase: FFI11_011980.
- Prunasin <=> Mandelonitrile. Prunasin + H2O <=> Mandelonitrile + D-Glucose (R02558, EC 3.2.1.21). Catalysed by beta-glucosidase: FFI11_005735, FFI11_006885, FFI11_010045, FFI11_010050, FFI11_011020, FFI11_012095, FFI11_012860, FFI11_012875, FFI11_012885; beta-glucosidase: FFI11_001940, FFI11_013315, FFI11_017560, FFI11_018270.
- (R,R)-Butane-2,3-diol <=> (R)-Acetoin. (R,R)-Butane-2,3-diol + NAD+ <=> (R)-Acetoin + NADH + H+ (R02946, EC 1.1.1.4). Catalysed by (R,R)-butanediol dehydrogenase / meso-butanediol dehydrogenase / diacetyl reductase: FFI11_002850.
- Prunasin <=> Amygdalin. Prunasin + D-Glucose <=> Amygdalin + H2O (R02985, EC 3.2.1.21). Catalysed by beta-glucosidase: FFI11_005735, FFI11_006885, FFI11_010045, FFI11_010050, FFI11_011020, FFI11_012095, FFI11_012860, FFI11_012875, FFI11_012885; beta-glucosidase: FFI11_001940, FFI11_013315, FFI11_017560, FFI11_018270.
- (S)-2-Methylbutanoyl-CoA <=> 2-Methylbut-2-enoyl-CoA. (S)-2-Methylbutanoyl-CoA + Acceptor <=> 2-Methylbut-2-enoyl-CoA + Reduced acceptor (R03172, EC 1.3.8.5). Catalysed by short-chain 2-methylacyl-CoA dehydrogenase: FFI11_002355.
- Links (S)-2-Methylbutanoyl-CoA and CoA. (S)-2-Methylbutanoyl-CoA + Enzyme N6-(dihydrolipoyl)lysine <=> CoA + [Dihydrolipoyllysine-residue (2-methylpropanoyl)transferase] S-(2-methylbutanoyl)dihydrolipoyllysine (R03174, EC 2.3.1.168). Catalysed by 2-oxoisovalerate dehydrogenase E2 component (dihydrolipoyl transacylase): FFI11_002075, FFI11_002370.
- 5-Phosphoribosylamine <=> 5'-Phosphoribosylglycinamide. ATP + 5-Phosphoribosylamine + Glycine <=> ADP + Orthophosphate + 5'-Phosphoribosylglycinamide (R04144, EC 6.3.4.13). Catalysed by phosphoribosylamine---glycine ligase: purD (FFI11_005890).
- 5'-Phosphoribosylglycinamide <=> 5'-Phosphoribosyl-N-formylglycinamide. 10-Formyltetrahydrofolate + 5'-Phosphoribosylglycinamide <=> Tetrahydrofolate + 5'-Phosphoribosyl-N-formylglycinamide (R04325, EC 2.1.2.2). Catalysed by phosphoribosylglycinamide formyltransferase 1: FFI11_009140.
- 5'-Phosphoribosyl-N-formylglycinamide <=> 2-(Formamido)-N1-(5'-phosphoribosyl)acetamidine. ATP + 5'-Phosphoribosyl-N-formylglycinamide + L-Glutamine + H2O <=> ADP + Orthophosphate + 2-(Formamido)-N1-(5'-phosphoribosyl)acetamidine + L-Glutamate (R04463, EC 6.3.5.3). Catalysed by phosphoribosylformylglycinamidine synthase subunit PurS: purS (FFI11_005910); phosphoribosylformylglycinamidine synthase subunit PurQ / glutaminase: purQ; phosphoribosylformylglycinamidine synthase subunit PurL: purL (FFI11_006020).
- 2-(Formamido)-N1-(5'-phosphoribosyl)acetamidine <=> Aminoimidazole ribotide. ATP + 2-(Formamido)-N1-(5'-phosphoribosyl)acetamidine <=> ADP + Orthophosphate + Aminoimidazole ribotide (R04208, EC 6.3.3.1). Catalysed by phosphoribosylformylglycinamidine cyclo-ligase: FFI11_006230.
- Aminoimidazole ribotide <=> 5-Carboxyamino-1-(5-phospho-D-ribosyl)imidazole. ATP + Aminoimidazole ribotide + HCO3- <=> ADP + Orthophosphate + 5-Carboxyamino-1-(5-phospho-D-ribosyl)imidazole (R07404, EC 6.3.4.18). Catalysed by 5-(carboxyamino)imidazole ribonucleotide synthase: FFI11_018195.
- 5-Carboxyamino-1-(5-phospho-D-ribosyl)imidazole <=> 1-(5-Phospho-D-ribosyl)-5-amino-4-imidazolecarboxylate (R07405, EC 5.4.99.18). Catalysed by 5-(carboxyamino)imidazole ribonucleotide mutase: purE (FFI11_018190).
- 1-(5-Phospho-D-ribosyl)-5-amino-4-imidazolecarboxylate <=> 1-(5'-Phosphoribosyl)-5-amino-4-(N-succinocarboxamide)-imidazole. ATP + 1-(5-Phospho-D-ribosyl)-5-amino-4-imidazolecarboxylate + L-Aspartate <=> ADP + Orthophosphate + 1-(5'-Phosphoribosyl)-5-amino-4-(N-succinocarboxamide)-imidazole (R04591, EC 6.3.2.6). Catalysed by phosphoribosylaminoimidazole-succinocarboxamide synthase: FFI11_005895.
- 1-(5'-Phosphoribosyl)-5-amino-4-(N-succinocarboxamide)-imidazole <=> 1-(5'-Phosphoribosyl)-5-amino-4-imidazolecarboxamide. 1-(5'-Phosphoribosyl)-5-amino-4-(N-succinocarboxamide)-imidazole <=> Fumarate + 1-(5'-Phosphoribosyl)-5-amino-4-imidazolecarboxamide (R04559, EC 4.3.2.2). Catalysed by adenylosuccinate lyase: purB (FFI11_002120).
- 1-(5'-Phosphoribosyl)-5-amino-4-imidazolecarboxamide <=> 1-(5'-Phosphoribosyl)-5-formamido-4-imidazolecarboxamide. 10-Formyltetrahydrofolate + 1-(5'-Phosphoribosyl)-5-amino-4-imidazolecarboxamide <=> Tetrahydrofolate + 1-(5'-Phosphoribosyl)-5-formamido-4-imidazolecarboxamide (R04560, EC 2.1.2.3). Catalysed by phosphoribosylaminoimidazolecarboxamide formyltransferase / IMP cyclohydrolase: purH.
- 2-Octaprenyl-6-methoxy-1,4-benzoquinone <=> 2-Octaprenyl-3-methyl-6-methoxy-1,4-benzoquinone. 2-Octaprenyl-6-methoxy-1,4-benzoquinone + S-Adenosyl-L-methionine <=> 2-Octaprenyl-3-methyl-6-methoxy-1,4-benzoquinone + S-Adenosyl-L-homocysteine (R04990). Catalysed by demethylmenaquinone methyltransferase / 2-methoxy-6-polyprenyl-1,4-benzoquinol methylase: FFI11_008175.
- dTDP-6-deoxy-beta-L-talose <=> dTDP-L-rhamnose (R10279, EC 5.1.3.25). Catalysed by dTDP-L-rhamnose 4-epimerase: FFI11_018095.
- meso-2,3-Butanediol <=> (S)-Acetoin. meso-2,3-Butanediol + NAD+ <=> (S)-Acetoin + NADH + H+ (R10504, EC 1.1.1.-). Catalysed by (R,R)-butanediol dehydrogenase / meso-butanediol dehydrogenase / diacetyl reductase: FFI11_002850.
- Very-long-chain acyl-CoA <=> Very-long-chain alpha-carboxyacyl-CoA. ATP + Very-long-chain acyl-CoA + HCO3- <=> ADP + Orthophosphate + Very-long-chain alpha-carboxyacyl-CoA (R13256, EC 6.4.1.-). Catalysed by acetyl-CoA/propionyl-CoA/long-chain acyl-CoA carboxylase, biotin carboxylase, biotin carboxyl carrier protein: FFI11_016440; propionyl-CoA/long-chain acyl-CoA carboxylase carboxyl transferase subunit: FFI11_016415.
- Bilirubin <=> Biliverdin. Bilirubin + Oxidised coenzyme F420-(gamma-Glu)n <=> Biliverdin + Reduced coenzyme F420-(gamma-Glu)n (R12481, EC 1.3.98.-). Catalysed by F420H(2)-dependent biliverdin reductase: FFI11_011765.
- Links Very-long-chain acyl-[acyl-carrier protein] and Very-long-chain trans-2-enoyl-[acyl-carrier protein]. Very-long-chain acyl-[acyl-carrier protein] + NAD+ <=> Very-long-chain trans-2-enoyl-[acyl-carrier protein] + NADH + H+ (R13265, EC 1.3.1.118). Catalysed by meromycolic acid enoyl-[acyl-carrier protein] reductase: fabI.
- UDP-glucose <=> D-Glucose 1-phosphate. UTP + D-Glucose 1-phosphate <=> Diphosphate + UDP-glucose (R00289, EC 2.7.7.9). Catalysed by UTP--glucose-1-phosphate uridylyltransferase: FFI11_013495.
- UDP-glucose <=> Amylose. UDP-glucose + Amylose <=> UDP + Amylose (R00292, EC 2.4.1.11). Catalysed by glycogen synthase: FFI11_018850.
- D-Fructose <=> D-Fructose 6-phosphate. ATP + D-Fructose <=> ADP + D-Fructose 6-phosphate (R00760, EC 2.7.1.4). Catalysed by fructokinase: FFI11_002860.
- Sucrose <=> D-Fructose. Sucrose + H2O <=> D-Fructose + D-Glucose (R00801, EC 3.2.1.20). Catalysed by alpha-glucosidase: FFI11_015525, FFI11_015550, FFI11_018355.
- UDP-glucose <=> alpha,alpha'-Trehalose 6-phosphate. UDP-glucose + alpha-D-Glucose 6-phosphate <=> UDP + alpha,alpha'-Trehalose 6-phosphate (R02737, EC 2.4.1.15). Catalysed by trehalose 6-phosphate synthase: otsA (FFI11_000300).
- alpha,alpha'-Trehalose 6-phosphate <=> alpha,alpha-Trehalose. alpha,alpha'-Trehalose 6-phosphate + H2O <=> alpha,alpha-Trehalose + Orthophosphate (R02778, EC 3.1.3.12). Catalysed by trehalose 6-phosphate phosphatase: FFI11_000305.
- (S)-3-Methyl-2-oxopentanoic acid + Enzyme N6-(lipoyl)lysine <=> [Dihydrolipoyllysine-residue (2-methylpropanoyl)transferase] S-(2-methylbutanoyl)dihydrolipoyllysine + CO2 (R04225, EC 1.2.4.4). Catalysed by 2-oxoisovalerate dehydrogenase E1 component subunit alpha: pdhA (FFI11_002085), pdhA (FFI11_002385); 2-oxoisovalerate dehydrogenase E1 component subunit beta: FFI11_002080, FFI11_002380.
- Prephytoene diphosphate <=> all-trans-Phytoene + Diphosphate (R07270, EC 2.5.1.32). Catalysed by 15-cis-phytoene synthase: FFI11_006290.
- Enzyme N6-(dihydrolipoyl)lysine + NAD+ <=> Enzyme N6-(lipoyl)lysine + NADH + H+ (R07618, EC 1.8.1.4). Catalysed by dihydrolipoyl dehydrogenase: lpdA.
- Long-chain acyl-[acyl-carrier protein] + NAD+ <=> Long-chain trans-2-enoyl-[acyl-carrier protein] + NADH + H+ (R13261, EC 1.3.1.118). Catalysed by meromycolic acid enoyl-[acyl-carrier protein] reductase: fabI.

Other genes on the map
- FFI11_000210: lysine N(6)-hydroxylase/L-ornithine N(5)-oxygenase family protein [K10531; EC 1.14.13.195, 1.14.13.196]

Modules complete in this genome
- Valine/isoleucine biosynthesis, pyruvate => valine / 2-oxobutanoate => isoleucine (M00019)
- Cysteine biosynthesis, serine => cysteine (M00021)
- C10-C20 isoprenoid biosynthesis, bacteria (M00364)
- C10-C20 isoprenoid biosynthesis, archaea (M00365)
- Histidine biosynthesis, PRPP => histidine (M00026)
- Glyoxylate cycle (M00012)
- Pantothenate biosynthesis, valine/L-aspartate => pantothenate (M00119)
- Threonine biosynthesis, aspartate => homoserine => threonine (M00018)
- C5 isoprenoid biosynthesis, non-mevalonate pathway (M00096)
- Leucine biosynthesis, 2-oxoisovalerate => 2-oxoisocaproate (M00432)
- Siroheme biosynthesis, glutamyl-tRNA => siroheme (M00846)
- dTDP-L-Rha biosynthesis, Glc-1P => dTDP-L-Rha (M00793)

Related pathways
- Glycolysis / Gluconeogenesis; Citrate cycle (TCA cycle); Pentose phosphate pathway; Ubiquinone and other terpenoid-quinone biosynthesis; Arginine biosynthesis; Purine metabolism; Alanine, aspartate and glutamate metabolism; Glycine, serine and threonine metabolism; Monobactam biosynthesis; Cysteine and methionine metabolism; Valine, leucine and isoleucine degradation; Valine, leucine and isoleucine biosynthesis; Lysine biosynthesis; Carbapenem biosynthesis; Histidine metabolism; Tryptophan metabolism; Phenylalanine, tyrosine and tryptophan biosynthesis; Novobiocin biosynthesis; Cyanoamino acid metabolism; Starch and sucrose metabolism; Streptomycin biosynthesis; Polyketide sugar unit biosynthesis; Acarbose and validamycin biosynthesis; Glycerophospholipid metabolism; alpha-Linolenic acid metabolism; Glyoxylate and dicarboxylate metabolism; Butanoate metabolism; Riboflavin metabolism; Pantothenate and CoA biosynthesis; Porphyrin metabolism; Terpenoid backbone biosynthesis; Carotenoid biosynthesis; Biosynthesis of various plant secondary metabolites; Biosynthesis of siderophore group nonribosomal peptides; Biosynthesis of enediyne antibiotics
